Glycine, serine, alanine, and threonine metabolism in Veillonellaceae nov ERR2221308
Subsystem of AGORA2 Veillonellaceae nov ERR2221308, a genome-scale metabolic model of Veillonellaceae nov ERR2221308, version 2.01. It holds 10 reactions and 12 genes.

reaction | equation | compartment | EC | gene rule | PMID
ASPKi: aspartate kinase, irreversible | L-aspartate + ATP => 4-Phospho-L-aspartate + ADP | cytosol | - | ERR2221308.contigs.RAST.CDS.1742 or ERR2221308.contigs.RAST.CDS.1529 | -
ASAD: aspartate-semialdehyde dehydrogenase | L-Aspartate 4-semialdehyde + NADP+ + phosphate <=> 4-Phospho-L-aspartate + H+ + NADPH | cytosol | 1.2.1.11 | ERR2221308.contigs.RAST.CDS.1743 | -
GHMT2r: Glycine Hydroxymethyltransferase, Reversible | L-serine + 5,6,7,8-Tetrahydrofolate <=> Glycine + H2O + 5,10-Methylenetetrahydrofolate | cytosol | 2.1.2.1 | ERR2221308.contigs.RAST.CDS.2293 | -
HSDx: homoserine dehydrogenase (NADH) | L-homoserine + NAD+ <=> L-Aspartate 4-semialdehyde + H+ + NADH | cytosol | 1.1.1.3 | ERR2221308.contigs.RAST.CDS.1614 | -
HSDy: homoserine dehydrogenase (NADPH) | L-homoserine + NADP+ <=> L-Aspartate 4-semialdehyde + H+ + NADPH | cytosol | 1.1.1.3 | ERR2221308.contigs.RAST.CDS.1614 | -
HSK: homoserine kinase | ATP + L-homoserine => ADP + H+ + O-phosphonato-L-homoserine(2-) | cytosol | 2.7.1.39 | ERR2221308.contigs.RAST.CDS.1615 | -
THRS: Threonine Synthase | H2O + O-phosphonato-L-homoserine(2-) => phosphate + L-threonine | cytosol | 4.2.3.1 | ERR2221308.contigs.RAST.CDS.904 | -
THRD_L: L-Threonine Deaminase | L-threonine => 2-Oxobutanoate + Ammonium | cytosol | 4.3.1.19 | ERR2221308.contigs.RAST.CDS.163 | -
PGCDr: 3-Phospho-D-glycerateNAD+ 2-oxidoreductase | 3-Phospho-D-glycerate + NAD+ <=> 3-phosphonatooxypyruvate(3-) + H+ + NADH | cytosol | 1.1.1.95 | ERR2221308.contigs.RAST.CDS.795 or ERR2221308.contigs.RAST.CDS.2221 or ERR2221308.contigs.RAST.CDS.1294 | -
PSERT: Phosphoserine Transaminase | 3-phosphonatooxypyruvate(3-) + L-glutamate => 2-Oxoglutarate + O-Phospho-L-serine | cytosol | 2.6.1.52 | ERR2221308.contigs.RAST.CDS.2220 | -

Genes: ERR2221308.contigs.RAST.CDS.1743, ERR2221308.contigs.RAST.CDS.1742, ERR2221308.contigs.RAST.CDS.1529, ERR2221308.contigs.RAST.CDS.2293, ERR2221308.contigs.RAST.CDS.1614, ERR2221308.contigs.RAST.CDS.1615, ERR2221308.contigs.RAST.CDS.795, ERR2221308.contigs.RAST.CDS.2221, ERR2221308.contigs.RAST.CDS.1294, ERR2221308.contigs.RAST.CDS.2220, ERR2221308.contigs.RAST.CDS.163, ERR2221308.contigs.RAST.CDS.904